Cardiolipin Biosynthesis CL(14:0/18:1(11Z)/18:1(11Z)/20:0) (SMP0096816, PW097839)

Organism: Drosophila melanogaster
Category: Metabolic

Summary
Cardiolipin (CL) is an important component of the inner mitochondrial membrane where it constitutes about 20% of the total lipid composition. It is essential for the optimal function of numerous enzymes that are involved in mitochondrial energy metabolism (Wikipedia). Cardiolipin biosynthesis occurs mainly in the mitochondria, but there also exists an alternative synthesis route for CDP-diacylglycerol that takes place in the endoplasmic reticulum. This second route may supplement this pathway. All membrane-localized enzymes are coloured dark green in the image. First, dihydroxyacetone phosphate (or glycerone phosphate) from glycolysis is used by the cytosolic enzyme glycerol-3-phosphate dehydrogenase [NAD(+)] to synthesize sn-glycerol 3-phosphate. Second, the mitochondrial outer membrane enzyme glycerol-3-phosphate acyltransferase esterifies an acyl-group to the sn-1 position of sn-glycerol 3-phosphate to form 1-acyl-sn-glycerol 3-phosphate (lysophosphatidic acid or LPA). Third, the enzyme 1-acyl-sn-glycerol-3-phosphate acyltransferase converts LPA into phosphatidic acid (PA or 1,2-diacyl-sn-glycerol 3-phosphate) by esterifying an acyl-group to the sn-2 position of the glycerol backbone. PA is then transferred to the inner mitochondrial membrane to continue cardiolipin synthesis. Fourth, magnesium-dependent phosphatidate cytidylyltransferase catalyzes the conversion of PA into CDP-diacylglycerol. Fifth, CDP-diacylglycerol--glycerol-3-phosphate 3-phosphatidyltransferase synthesizes phosphatidylglycerophosphate (PGP). Sixth, phosphatidylglycerophosphatase and protein-tyrosine phosphatase dephosphorylates PGP to form phosphatidylglycerol (PG). Last, cardiolipin synthase catalyzes the synthesis of cardiolipin by transferring a phosphatidyl group from a second CDP-diacylglycerol to PG. It requires a divalent metal cation cofactor.

Reactions and transport
1. NADH + Dihydroxyacetone phosphate + Hydrogen Ion => NAD + Glycerol 3-phosphate; catalysed by Glycerol-3-phosphate dehydrogenase [NAD(+)], cytoplasmic (Gpdh)
2. Tetradecanoyl-CoA + Glycerol 3-phosphate => Coenzyme A + LPA(14:0/0:0); catalysed by BcDNA.GH07066 (mino)
3. LPA(14:0/0:0) + cis-Vaccenoyl-CoA => Coenzyme A + PA(14:0/18:1(11Z)); catalysed by 1-acyl-sn-glycerol-3-phosphate acyltransferase (Agpat1)
4. Transport: PA(14:0/18:1(11Z)) [Mitochondrial Outer Membrane] => PA(14:0/18:1(11Z)) [Mitochondrial Inner Membrane]
5. Cytidine triphosphate + PA(14:0/18:1(11Z)) => CDP-DG(14:0/18:1(11Z)) + Pyrophosphate; catalysed by Phosphatidate cytidylyltransferase (CdsA-RA); EC 2.7.7.41
6. CDP-DG(14:0/18:1(11Z)) + Glycerol 3-phosphate => Cytidine monophosphate + PGP(14:0/18:1(11Z)); catalysed by CDP-diacylglycerol--glycerol-3-phosphate 3-phosphatidyltransferase (PL D); EC 2.7.8.5
7. Water + PGP(14:0/18:1(11Z)) => Phosphate + PG(14:0/18:1(11Z)); catalysed by Phosphatidylglycerophosphatase and protein-tyrosine phosphatase 1 (PTPMT1)
8. CDP-DG(18:1(11Z)/20:0) + PG(14:0/18:1(11Z)) => Cytidine monophosphate + CL(14:0/18:1(11Z)/18:1(11Z)/20:0); catalysed by Probable cardiolipin synthase (CMP-forming) (CLS)

Linked pathways
Glycolysis via Dihydroxyacetone phosphate

Proteins
Phosphatidate cytidylyltransferase (CdsA-RA, B6IDT4); BcDNA.GH07066 (mino, Q9Y137); 1-acyl-sn-glycerol-3-phosphate acyltransferase (Agpat1, Q9VYJ4); Glycerol-3-phosphate dehydrogenase [NAD(+)], cytoplasmic (Gpdh, Q9VML0); CDP-diacylglycerol--glycerol-3-phosphate 3-phosphatidyltransferase (PL D, Q9VE36); Phosphatidylglycerophosphatase and protein-tyrosine phosphatase 1 (PTPMT1, Q9VCI6); Probable cardiolipin synthase (CMP-forming) (CLS, Q9VBN4)

Metabolites
CDP-DG(14:0/18:1(11Z)); CDP-DG(18:1(11Z)/20:0); CL(14:0/18:1(11Z)/18:1(11Z)/20:0); Coenzyme A; Cytidine monophosphate; Cytidine triphosphate; Dihydroxyacetone phosphate; Glycerol 3-phosphate; Hydrogen Ion; LPA(14:0/0:0); NAD; NADH; PA(14:0/18:1(11Z)); PG(14:0/18:1(11Z)); PGP(14:0/18:1(11Z)); Phosphate; Pyrophosphate; Tetradecanoyl-CoA; Water; cis-Vaccenoyl-CoA